One subsystem of EMBL GEMs Clostridium ihumii AP5, a genome-scale metabolic model of Clostridium ihumii AP5: 6 reactions and 8 genes.
The model file names no subsystems; reactions are grouped by the subsystem or pathway that their identifiers have in BiGG, VMH, KEGG or MetaCyc, so a group may be only a fragment of its pathway.

- ATP [cytosol] + H2O [cytosol] + Calcium [extracellular space] => ADP [cytosol] + Calcium [cytosol] + H+ [cytosol] + Phosphate [cytosol]. Calcium transport via ABC system (EC 3.6.3.8), encoded by WP_040330132.1.
- L-Lactate + Ubiquinone-8 => Pyruvate + Ubiquinol-8 in the cytosol. L-Lactate dehydrogenase (ubiquinone) (EC 1.1.2.3), encoded by WP_040330189.1.
- H+ + NADPH + Oxidized thioredoxin => NADP+ + Reduced thioredoxin in the cytosol. Thioredoxin reductase (NADPH) (EC 1.8.1.9), encoded by WP_034439195.1 or WP_034439197.1 or WP_040327606.1 or WP_040329962.1 or WP_040329964.1.
- L-Lactate + Menaquinone 8 => Menaquinol 8 + Pyruvate in the cytosol. L-Lactate dehydrogenase (menaquinone) (EC 1.1.2.3), encoded by WP_040330189.1.
- 2 H+ [cytosol] + Menaquinol 8 [cytosol] + Nitrate [cytosol] => H2O [cytosol] + Menaquinone 8 [cytosol] + Nitrite [cytosol] + 2 H+ [extracellular space]. Nitrate reductase (Menaquinol-8), no gene assigned.
- 5 H+ + 3 NADH + Nitrite => 2 H2O + 3 NAD+ + Ammonium in the cytosol. Nitrite Reductase (NADH) (EC 1.7.1.4), encoded by WP_040327280.1.

Subsystem: Oxidative Phosphorylation